One subsystem of GCA_000024265.1 (dienerlab/2026_strain_course), a genome-scale metabolic model of an organism or community that the file does not name: 23 reactions and 2 genes.

1. 2,5-dioxopentanoate:NADP+ 5-oxidoreductase, EC 1.2.1.3
   H2O + NADP + 2,5-Dioxopentanoate <=> 2 H+ + 2-Oxoglutarate + NADPH  (cytosol)
   Genes: CP001726_1_1834 or CP001726_1_2473

2. Acetaldehyde:NAD+ oxidoreductase, EC 1.2.1.3
   H2O + NAD + Acetaldehyde => 2 H+ + NADH + Acetate  (cytosol)
   Genes: CP001726_1_1834 or CP001726_1_2473

3. 3-aminopropanal:NAD+ oxidoreductase, EC 1.2.1.3
   2 H+ + NADH + beta-Alanine <=> H2O + NAD + 3-Aminopropanal  (cytosol)
   Genes: CP001726_1_1834 or CP001726_1_2473

4. D-Glyceraldehyde:NAD+ oxidoreductase, EC 1.2.1.3
   H2O + NAD + D-Glyceraldehyde => 2 H+ + NADH + Glycerate  (cytosol)
   Genes: CP001726_1_1834 or CP001726_1_2473

5. 4-Aminobutyraldehyde:NAD+ oxidoreductase, EC 1.2.1.3
   H2O + NADP + 4-Aminobutanal => 2 H+ + NADPH + GABA  (cytosol)
   Genes: CP001726_1_1834 or CP001726_1_2473

6. 4-aminobutanal:NAD+ 1-oxidoreductase, EC 1.2.1.3
   H2O + NAD + 4-Aminobutanal => 2 H+ + NADH + GABA  (cytosol)
   Genes: CP001726_1_1834 or CP001726_1_2473

7. Indole-3-acetaldehyde:NAD+ oxidoreductase, EC 1.2.1.3
   H2O + NAD + Indoleacetaldehyde <=> 2 H+ + NADH + Indoleacetate  (cytosol)
   Genes: CP001726_1_1834 or CP001726_1_2473

8. 2-Propyn-1-al:NAD+ oxidoreductase, EC 1.2.1.3
   H2O + NAD + 2-Propyn-1-al <=> 2 H+ + NADH + Propynoate  (cytosol)
   Genes: CP001726_1_1834 or CP001726_1_2473

9. D-Glucuronolactone:NAD+ oxidoreductase, EC 1.2.1.3
   2 H2O + NAD + Glucurone => 3 H+ + NADH + D-Glucarate  (cytosol)
   Genes: CP001726_1_1834 or CP001726_1_2473

10. 4-Trimethylammoniobutanal:NAD+ 1-oxidoreductase, EC 1.2.1.3
   H2O + NAD + 4-Trimethylammoniobutanal <=> 2 H+ + NADH + gamma-butyrobetaine  (cytosol)
   Genes: CP001726_1_1834 or CP001726_1_2473

11. 3,4-Dihydroxyphenylacetaldehyde:NAD+ oxidoreductase, EC 1.2.1.3
   H2O + NAD + Protocatechuatealdehyde <=> 2 H+ + NADH + Homoprotocatechuate  (cytosol)
   Genes: CP001726_1_1834 or CP001726_1_2473

12. (S)-Methylmalonate semialdehyde:NAD+ oxidoreductase, EC 1.2.1.3
   H2O + NAD + 3-Oxo-2-methylpropanoate <=> 2 H+ + NADH + Methylmalonate  (cytosol)
   Genes: CP001726_1_1834 or CP001726_1_2473

13. Imidazole acetaldehyde:NAD+ oxidoreductase, EC 1.2.1.3
   H2O + NAD + Imidazole acetaldehyde <=> 2 H+ + NADH + 4-Imidazoleacetate  (cytosol)
   Genes: CP001726_1_1834 or CP001726_1_2473

14. 3alpha,7alpha-Dihydroxy-5beta-cholestan-26-al:NAD+ oxidoreductase, EC 1.2.1.3
   H2O + NAD + 3alpha,7alpha-Dihydroxy-5beta-cholestan-26-al <=> 2 H+ + NADH + 3alpha,7alpha-Dihydroxy-5beta-cholestanate  (cytosol)
   Genes: CP001726_1_1834 or CP001726_1_2473

15. 3,4-Dihydroxymandelaldehyde:NAD+ oxidoreductase, EC 1.2.1.3
   H2O + NAD + 3,4-Dihydroxymandelaldehyde <=> 2 H+ + NADH + Dihydroxymandelic acid  (cytosol)
   Genes: CP001726_1_1834 or CP001726_1_2473

16. 3-Methoxy-4-hydroxyphenylglycolaldehyde:NAD+ oxidoreductase, EC 1.2.1.3
   H2O + NAD + 3-Methoxy-4-hydroxyphenylglycolaldehyde <=> 2 H+ + NADH + Vanillylmandelic acid  (cytosol)
   Genes: CP001726_1_1834 or CP001726_1_2473

17. 5-Hydroxyindoleacetaldehyde:NAD+ oxidoreductase, EC 1.2.1.3
   H2O + NAD + 5-Hydroxyindoleacetaldehyde <=> 2 H+ + NADH + 5-Hydroxyindoleacetate  (cytosol)
   Genes: CP001726_1_1834 or CP001726_1_2473

18. N4-Acetylaminobutanal:NAD+ oxidoreductase, EC 1.2.1.3
   H2O + NAD + N4-Acetylaminobutanal <=> 2 H+ + NADH + 4-Acetamidobutanoate  (cytosol)
   Genes: CP001726_1_1834 or CP001726_1_2473

19. Chloroacetaldehyde:NAD+ oxidoreductase, EC 1.2.1.3
   H2O + NAD + 2-Chloroethanal <=> 2 H+ + NADH + Chloroacetic acid  (cytosol)
   Genes: CP001726_1_1834

20. Aldehyde:NAD+ oxidoreductase, EC 1.2.1.3
   H2O + NAD + Perillaldehyde <=> 2 H+ + NADH + Perillic acid  (cytosol)
   Genes: CP001726_1_1834 or CP001726_1_2473

21. 1-octanal dehydrogenase (NAD+), EC 1.2.1.3
   H2O + NAD + octanal <=> 2 H+ + NADH + octanoate  (cytosol)
   Genes: CP001726_1_1834 or CP001726_1_2473

22. fatty aldehyde dehydrogenase, EC 1.2.1.3
   H2O + NAD + 1-Octanal <=> 2 H+ + NADH + octanoate  (cytosol)
   Genes: CP001726_1_1834 or CP001726_1_2473

23. 3-Butyn-1-al:NAD+ oxidoreductase, EC 1.2.1.3
   H2O + NAD + 3-Butyn-1-al <=> 2 H+ + NADH + 3-Butynoate  (cytosol)
   Genes: CP001726_1_1834 or CP001726_1_2473

Genes: CP001726_1_1834, CP001726_1_2473

Subsystem: hypotaurine degradation